One subsystem of AGORA2 Mycoplasma pneumoniae FH, a genome-scale metabolic model of Mycoplasma pneumoniae FH, version 2.01: 4 reactions and 2 genes.
Reactions are grouped by the subsystem they have in other AGORA2 strains.

1. tRNA uracil 4-sulfurtransferase
   Adenylyl-[ThiS protein] + S-sulfanylcysteine-[IscS protein] + NADPH <-> AMP + HS-[IscS protein] + NADP+ + Thiocarboxy-[ThiS protein]  (cytoplasm)
   Genes: 722438.3.625_15.peg

2. thiazole phosphate synthesis
   ATP + L-cysteine + 1-deoxy-D-xylulose 5-phosphate + L-tyrosine -> 4-Hydroxy-benzyl alcohol + 4-Methyl-5-(2-phosphoethyl)-thiazole + L-alanine + AMP + CO2 + H2O + H+ + Diphosphate  (cytoplasm)
   Genes: unknown genes and EXC43_RS01145 [WP_014325562.1]
   MetaNetX MNXR69971

3. thiamine kinase, EC 2.7.1.89
   ATP + Thiamin -> ADP + H+ + Thiamin monophosphate  (cytoplasm)

4. thiamine-phosphate kinase, EC 2.7.4.16
   ATP + Thiamin monophosphate -> ADP + Thiamine diphosphate  (cytoplasm)

Subsystem: Thiamine metabolism